output_orthofinder_from_IAI1 (PaulineGHG/aucomana): D-fructuronate degradation
Organism: an organism or community that the file does not name
4 reactions and 4 genes.

1. mannonate hydrolase (MANNONDEHYDRAT-RXN)
   D-mannonate => 2-dehydro-3-deoxy-D-gluconate + H2O  (cytosol)
   Genes: UTI89_C5018

2. ketodeoxygluconokinase (DEOXYGLUCONOKIN-RXN)
   2-dehydro-3-deoxy-D-gluconate + ATP => H+ + 2-dehydro-3-deoxy-D-gluconate 6-phosphate + ADP  (cytosol)
   Genes: UTI89_C4058

3. multifunctional 2-keto-3-deoxygluconate 6-phosphate aldolase and 2-keto-4-hydroxyglutarate aldolase and oxaloacetate decarboxylase (KDPGALDOL-RXN)
   2-dehydro-3-deoxy-D-gluconate 6-phosphate => pyruvate + D-glyceraldehyde 3-phosphate  (cytosol)
   Genes: UTI89_C2053

4. D-mannonate oxidoreductase, NAD-binding (MANNONOXIDOREDUCT-RXN)
   D-mannonate + NAD+ <=> D-fructuronate + NADH + H+  (cytosol)
   Genes: UTI89_C5019